Fatty acid activation in Vibrio cholerae O1 biovar El Tor str N16961
Subsystem of EMBL GEMs Vibrio cholerae O1 biovar El Tor str N16961, a genome-scale metabolic model of Vibrio cholerae O1 biovar El Tor str N16961. It holds 3 reactions and 3 genes.
The model file names no subsystems; reactions are grouped by the subsystem or pathway that their identifiers have in BiGG, VMH, KEGG or MetaCyc, so a group may be only a fragment of its pathway.

1. Fatty acid  CoA ligase  hexadecanoate, EC 6.2.1.3
   ATP + CoA + Hexadecanoate (n-C16:0) -> AMP + Palmitoyl-CoA (n-C16:0CoA) + Diphosphate  (cytosol)
   Genes: NP_229906.1 or NP_231971.1 or NP_232113.1

2. Fatty acid  CoA ligase  hexadecenoate
   ATP + CoA + Hexadecenoate (n-C16:1) -> AMP + Hexadecenoyl-CoA (n-C16:1CoA) + Diphosphate  (cytosol)
   Genes: NP_229906.1

3. Fatty acid  CoA ligase  octadecenoate
   ATP + CoA + Octadecenoate (n-C18:1) -> AMP + Octadecenoyl-CoA (n-C18:1CoA) + Diphosphate  (cytosol)
   Genes: NP_229906.1